KBase model GCF_000196135.1: Transport, extracellular
Organism: Wolinella succinogenes DSM 1740
3 reactions and 3 genes.
The model file names no subsystems; reactions are grouped by the subsystem or pathway that their identifiers have in BiGG, VMH, KEGG or MetaCyc, so a group may be only a fragment of its pathway.

1. Na+/Proline-L symporter (rxn05221_c0)
   L-Proline [extracellular space] + Na+ [extracellular space] <=> L-Proline [cytosol] + Na+ [cytosol]
   Genes: WS_RS04050 and WS_RS08735

2. phosphate transport in/out via three Na+ symporter (rxn05313_c0), EC 2.A.58.-.-
   Phosphate [extracellular space] + 3 Na+ [extracellular space] <=> Phosphate [cytosol] + 3 Na+ [cytosol]
   Genes: WS_RS10590

3. calcium transport in/out via proton antiporter (rxn05514_c0), EC 2.A.19.-.-
   Ca2+ [extracellular space] + H+ [cytosol] => Ca2+ [cytosol] + H+ [extracellular space]